One subsystem of Gut microbiome atlas model msp_0176, a genome-scale metabolic model of Prevotella sp. P4-65 & P4-76 & P5-60 & P5-119 & P5-125 & CAG:592 (metagenomic species pangenome msp_0176): 4 reactions.
The model file names no subsystems; reactions are grouped by the subsystem or pathway that their identifiers have in BiGG, VMH, KEGG or MetaCyc, so a group may be only a fragment of its pathway.

1. 5-Dehydro-4-deoxy-D-glucarate tartronate-semialdehyde-lyase, EC 4.1.2.20
   5-Dehydro-4-deoxy-D-glucarate <=> Pyruvate + Tartronate semialdehyde  (cytosol)

2. rxn02346, EC 4.1.2.20
   Pyruvate + Tartronate semialdehyde <=> 2-Dehydro-3-deoxy-D-glucarate  (cytosol)

3. D-Glucuronolactone:NAD+ oxidoreductase, EC 1.2.1.3
   2 H2O + NAD + Glucurone => NADH + 3 H+ + D-Glucarate  (cytosol)

4. rxn07489, EC 3.1.3.-
   H2O + L-Galactose 1-phosphate => Phosphate + H+ + L-Galactose  (cytosol)

Subsystem: Ascorbate and aldarate metabolism